EMBL GEMs Prevotella buccalis ATCC 35310: Exchange and demand reactions
Organism: Prevotella buccalis ATCC 35310
146 reactions.

Boundary reactions, extracellular space, both ways: D-Glucose; H2O; 1,4-alpha-D-glucan; 2',3'-Cyclic AMP; 2',3'-Cyclic CMP; 2',3'-Cyclic GMP; 2',3'-Cyclic UMP; Meso-2,6-Diaminoheptanedioate; H+; 2-Oxobutanoate; 2-Phosphoglycolate; L-Leucine; 3'-AMP; 3'-cmp; 3'-GMP; 3-Methylbutanoic acid; L-alanine-D-glutamate-meso-2,6-diaminoheptanedioate; 3'-UMP; Chloride; 6-Phospho-D-gluconate; L-Arabinose; L Arabinitol; Acetaldehyde; Acetate; Choline; Phosphate; Adenosine; Inosine; Ammonium; Adenine; L-Malate; D-Alanyl-D-alanine; L-Asparagine; L-Cysteine; L-Glutamine; L-Threonine; L-Arginine; Allantoin; Cys-Gly; Maltose; Maltotriose; Starch n=1200 repeat units (300 repeat units amylose, 900 repeat units amylopectin, corresponds to potatoe starch); Amylose (n=300 repeat units, alpha-1,4-glc); N-Acetyl-D-glucosamine(anhydrous)N-Acetylmuramic acid; Fe3+; L-Aspartate; L-Phenylalanine; Potassium; Methanol; Butyrate (n-C4:0); Calcium; Cellulose (n=6 repeating units); Choline sulfate; Citrate; Magnesium; Mn2+; Co2+; Zinc; Succinate; Formate; Oxalate; CO2; Coenzyme A; Cu2+; O2; L-Glutamate; Cytidine; Deoxyadenosine; Deoxyinosine; Decanoate (n-C10:0); Deoxycytidine; Deoxyguanosine; Deoxyuridine; Phosphoethanolamine KDO(2)-lipid (A); D-Galacturonate; Ethanolamine; Ethanol; H2; Fe2+; Enterochelin; Fe-enterobactin; L-Fucose; Fumarate; Sn-Glycero-3-phosphoethanolamine; D-Galactose; Galactitol; D-Glucosamine 6-phosphate; D-Glucuronate; Beta-1,3/1,4-glucan (Barley, n=6, Glc beta1->3,4 Glc); Beta-1,3/1,4-glucan (Barley, n=4, Glc beta1->3,4 Glc); Glycolate; Glycogen (n=1500 repeat units) (glc alpha 1,4/6 glc); Glycerol; Guanosine; Guanine; Hydrogen sulfide; Protoheme; L-Histidine; 4-Hydroxyphenylacetate; Hypoxanthine; Hexanoate (n-C6:0); L-Isoleucine; Indole; KDO(2)-lipid IV(A); Lactose; L-alanine-L-glutamate; L-Lactate; Laminaribiose; Mannotetraose; Undecaprenyl diphosphate; Nicotinate; NMN; Nitrite; Nitrate; Uridine; Undecaprenyl diphosphate galactose-rhamnose-mannose-abequose-acetyl; Octanoate (n-C8:0); Phthiocerol dimycocerosate A (Mtb); (R)-Pantothenate; Propionate (n-C3:0); L-Prolinylglycine; Pullulan (n=1200 repeat units, alpha-1,4 and alph-1,6 bounds); Pyruvate; Sulfate; L-Valine; Spermidine; Urea; Salmochelin-S4-Fe-III; Salmochelin-S4; D-tartrate; Thiamin; Thymidine; Thymine; Toluene; Trehalose; Undecaprenyl phosphate; Uracil; Xanthine; Xanthosine; Xylan (4 backbone units, 1 glcur side chain); Xylotriose; D-Xylose; Xylobiose; L-Xylulose.
Boundary reactions, cytosol, leaves the system: 5'-deoxyribose; 4-hydroxy-5-methyl-3(2H)-furanone.